Cardiolipin Biosynthesis CL(i-13:0/19:0/25:0/25:0) (PW333799)

Organism: Mus musculus
Category: Metabolic
Propagated by homology from PW247350

Summary
Cardiolipin (CL) is an important component of the inner mitochondrial membrane where it constitutes about 20% of the total lipid composition. It is essential for the optimal function of numerous enzymes that are involved in mitochondrial energy metabolism (Wikipedia). Cardiolipin biosynthesis occurs mainly in the mitochondria, but there also exists an alternative synthesis route for CDP-diacylglycerol that takes place in the endoplasmic reticulum. This second route may supplement this pathway. All membrane-localized enzymes are coloured dark green in the image. First, dihydroxyacetone phosphate (or glycerone phosphate) from glycolysis is used by the cytosolic enzyme glycerol-3-phosphate dehydrogenase [NAD(+)] to synthesize sn-glycerol 3-phosphate. Second, the mitochondrial outer membrane enzyme glycerol-3-phosphate acyltransferase esterifies an acyl-group to the sn-1 position of sn-glycerol 3-phosphate to form 1-acyl-sn-glycerol 3-phosphate (lysophosphatidic acid or LPA). Third, the enzyme 1-acyl-sn-glycerol-3-phosphate acyltransferase converts LPA into phosphatidic acid (PA or 1,2-diacyl-sn-glycerol 3-phosphate) by esterifying an acyl-group to the sn-2 position of the glycerol backbone. PA is then transferred to the inner mitochondrial membrane to continue cardiolipin synthesis. Fourth, magnesium-dependent phosphatidate cytidylyltransferase catalyzes the conversion of PA into CDP-diacylglycerol. Fifth, CDP-diacylglycerol--glycerol-3-phosphate 3-phosphatidyltransferase synthesizes phosphatidylglycerophosphate (PGP). Sixth, phosphatidylglycerophosphatase and protein-tyrosine phosphatase dephosphorylates PGP to form phosphatidylglycerol (PG). Last, cardiolipin synthase catalyzes the synthesis of cardiolipin by transferring a phosphatidyl group from a second CDP-diacylglycerol to PG. It requires a divalent metal cation cofactor.

Reactions among these elements
1. Dihydroxyacetone phosphate + NADH => Glycerol 3-phosphate + NAD; catalyst: Glycerol-3-phosphate dehydrogenase [NAD(+)], cytoplasmic (Gpd1)
2. Isotridecanoyl-CoA + Glycerol 3-phosphate => Coenzyme A + LysoPA(i-13:0/0:0); catalyst: Glycerol-3-phosphate acyltransferase

Proteins
Glycerol-3-phosphate dehydrogenase [NAD(+)], cytoplasmic (Gpd1, P13707); Glycerol-3-phosphate dehydrogenase [NAD(+)], cytoplasmic (Gpd1, Q5DTS5); 1-Acyl-sn-glycerol-3-phosphate acyltransferase epsilon (Agpat5, Q9D1E8); 1-acyl-sn-glycerol-3-phosphate acyltransferase epsilon (Agpat5, Q8CGN6); Phosphatidate cytidylyltransferase 2 (Cds2, Q99L43); Phosphatidate cytidylyltransferase 2 (Cds2, Q6NSU1); CDP-diacylglycerol--glycerol-3-phosphate 3-phosphatidyltransferase, mitochondrial (Pgs1, Q8BHF7); CDP-diacylglycerol--glycerol-3-phosphate 3-phosphatidyltransferase, mitochondrial (Pgs1, Q8R4R7); Phosphatidylglycerophosphatase and protein-tyrosine phosphatase 1 (Ptpmt1, Q66GT5); Phosphatidylglycerophosphatase and protein-tyrosine phosphatase 1 (Ptpmt1, Q9D622); Glycerol-3-phosphate acyltransferase; Cardiolipin synthase

Genes in the diagram
Gpam, Crls1

Metabolites
CDP-DG(25:0/25:0); Coenzyme A; Cytidine monophosphate; Cytidine triphosphate; Dihydroxyacetone phosphate; Glycerol 3-phosphate; Hydrogen Ion; Isotridecanoyl-CoA; LysoPA(i-13:0/0:0); NAD; NADH; Nonadecanoyl-CoA; PG(16:0/16:0); Phosphate; Pyrophosphate; Water